One subsystem of AGORA 1.03 Citrobacter sp. 30_2, a genome-scale metabolic model of Citrobacter sp. 30_2: 4 reactions and 4 genes.

1. Adenine Phosphoribosyltransferase, EC 2.4.2.7, 2.4.2.8
   Adenine + 5-Phospho-alpha-D-ribose 1-diphosphate -> AMP + Diphosphate  (cytosol)
   Genes: 469595.3.peg.1127

2. Guanine Phosphoribosyltransferase, EC 2.4.2.22, 2.4.2.7, 2.4.2.8
   Guanine + 5-Phospho-alpha-D-ribose 1-diphosphate -> GMP + Diphosphate  (cytosol)
   Genes: 469595.3.peg.32 or 469595.3.peg.3443

3. Hypoxanthine Phosphoribosyltransferase (Hypoxanthine), EC 2.4.2.8
   Hypoxanthine + 5-Phospho-alpha-D-ribose 1-diphosphate -> IMP + Diphosphate  (cytosol)
   Genes: 469595.3.peg.3443

4. uracil phosphoribosyltransferase, EC 2.4.2.9
   5-Phospho-alpha-D-ribose 1-diphosphate + uracil -> Diphosphate + UMP  (cytosol)
   Genes: 469595.3.peg.868

Genes: 469595.3.peg.1127, 469595.3.peg.32, 469595.3.peg.3443, 469595.3.peg.868

Subsystem: Nucleotide salvage pathway